Model Exported from COBRA Toolbox (emilpaulitz/PCM): Pantothenate and CoA biosynthesis
Organism: an organism or community that the file does not name
7 reactions and 6 genes.

1. L-Valine:2-oxoglutarate aminotransferase (R01214), EC 2.6.1.42
   alpha-Ketoglutarate, 2-Oxoglutarate + L-Valine <=> Glutamate + 3-Methyl-2-oxobutanoate  (chloroplast)
   Genes: ATAre_6_3G44950

2. (R)-2,3-Dihydroxy-3-methylbutanoate hydro-lyase (R04441), EC 4.2.1.9
   (R)-2,3-dihydroxy-3-methylbutanoate <=> H2O, water + 3-Methyl-2-oxobutanoate  (chloroplast)
   Genes: ATAre_6_3G32980

3. 3-aminopropanal:NAD+ oxidoreductase (R00904), EC 1.2.1.19, 1.2.1.3, 1.2.1.5
   H2O, water + Nicotinamide adenine dinucleotide + 3-Aminopropanal => Nicotinamide adenine dinucleotide - reduced + H+, proton + beta-Alanine  (chloroplast)
   Genes: At1g74920 or At4g34240
   Note: Imported from aragem model, gpr from Uniprot

4. (R)-2,3-dihydroxy-3-methylbutanoate:NADP+ oxidoreductase (isomerizing) (R04439), EC 1.1.1.86
   Nicotinamide adenine dinucleotide phosphate + (R)-2,3-dihydroxy-3-methylbutanoate <=> Nicotinamide adenine dinucleotide phosphate - reduced + H+, proton + 2-Acetolactate  (chloroplast)
   Genes: ATAre_6_3G53480

5. 5,6-Dihydrouracil:NADP+ oxidoreductase (R00978), EC 1.3.1.2
   Nicotinamide adenine dinucleotide phosphate + 5,6-Dihydrouracil <=> Nicotinamide adenine dinucleotide phosphate - reduced + H+, proton + Uracil  (chloroplast)
   Genes: At3g17810

6. 3-ureidopropanoate amidohydrolase (R00905), EC 3.5.1.6
   H2O, water + H+, proton + 3-Ureidopropionate => CO2, carbon dioxide + Ammonia + beta-Alanine  (chloroplast)
   Note: Evidence and GPR from Uniprot or BRENDA

7. 5,6-dihydrouracil amidohydrolase (R02269), EC 3.5.2.2
   H2O, water + 5,6-Dihydrouracil <=> 3-Ureidopropionate  (chloroplast)
   Note: Evidence and GPR from Uniprot or BRENDA